SRR9275126.asm1 (Gibbons-Lab/2021_microbiome_course_data): Fatty Acid Degradation
Organism: an organism or community that the file does not name
6 reactions and 7 genes.
The model file names no subsystems; reactions are grouped by the subsystem or pathway that their identifiers have in BiGG, VMH, KEGG or MetaCyc, so a group may be only a fragment of its pathway.

1. Acyl-CoA dehydrogenase (butanoyl-CoA), EC 1.3.1.44, 1.3.1.9, 1.3.99.2
   Crotonoyl-CoA + H+ + NADH -> Butanoyl-CoA + NAD+  (cytosol)
   Genes: k141_96_58
   KEGG R01171; MetaNetX MNXR95305

2. Acyl-CoA dehydrogenase (hexanoyl-CoA), EC 1.3.1.44
   H+ + Trans-Hex-2-enoyl-CoA + NADH <-> Hexanoyl-CoA (n-C6:0CoA) + NAD+  (cytosol)
   Genes: k141_96_58
   MetaNetX MNXR95308

3. Acyl-CoA dehydrogenase (octanoyl-CoA), EC 1.3.99.3
   NAD+ + Octanoyl-CoA (n-C8:0CoA) <-> H+ + NADH + Trans-Oct-2-enoyl-CoA  (cytosol)
   Genes: k141_96_58
   MetaNetX MNXR95310

4. Fatty acid  CoA ligase  tetradecanoate
   ATP + CoA + Tetradecanoate (n-C14:0) -> AMP + Diphosphate + Tetradecanoyl-CoA (n-C14:0CoA)  (cytosol)
   Genes: k141_111_150 or k141_118_18 or k141_26_77 or k141_37_16 or k141_37_46
   MetaNetX MNXR99145

5. Acyl-CoA dehydrogenase (tetradecanoyl-CoA), EC 1.3.99.3
   NAD+ + Tetradecanoyl-CoA (n-C14:0CoA) <-> H+ + NADH + Trans-Tetradec-2-enoyl-CoA  (cytosol)
   Genes: k141_96_58
   MetaNetX MNXR95315

6. HBCH
   (S)-3-Hydroxybutanoyl-CoA + 4 H+ -> Crotonyl-CoA + H2O  (cytosol)
   Genes: k141_29_59